Bacterial chemotaxis - Shewanella sp. MR-7
KEGG pathway shm02030
Organism: Shewanella sp. MR-7 (Prokaryotes > Bacteria > other Gammaproteobacteria > Shewanella)
The steps and any description are KEGG's general ones. This genome's genes are matched to them by orthology.
Only part of this genome's gene assignments is listed here.
Class: Cellular Processes > Cell motility

Chemotaxis is the process by which cells sense chemical gradients in their environment and then move towards more favorable conditions. In chemotaxis, events at the receptors control autophosphorylation of the CheA histidine kinase, and the phosphohistidine is the substrate for the response regulator CheY, which catalyzes the transfer of the phosphoryl group to a conserved aspartate. The resulting CheY-P can interact with the switch mechanism in the motor. This interaction causes a change in behavior, such as in direction or speed of rotation of flagella.

Interactions and regulation (reference wiring, genes placed by orthology)
- Shewmr7_1369 [cheA]/Shewmr7_1881 [cheA] activates Shewmr7_1367 [cheY]/Shewmr7_1880 [cheY]/Shewmr7_3481 [cheY], Shewmr7_1370 [cheB]/Shewmr7_1886 [cheB] and Shewmr7_1327 [cheV]/Shewmr7_1437 [cheV]/Shewmr7_2344 [cheV] by phosphorylation.
- Shewmr7_1370 [cheB]/Shewmr7_1886 [cheB] activates and inhibits Shewmr7_0630 [mcp] group (Shewmr7_0630 [mcp], Shewmr7_0792 [mcp], Shewmr7_0837 [mcp], Shewmr7_0930 [mcp], Shewmr7_0959 [mcp], Shewmr7_1226 [mcp], Shewmr7_1313 [mcp], Shewmr7_1507 [mcp], Shewmr7_1845 [mcp], Shewmr7_1877 [mcp], Shewmr7_1883 [mcp], Shewmr7_2170 [mcp], Shewmr7_2991 [mcp], Shewmr7_3019 [mcp], Shewmr7_3076 [mcp], Shewmr7_3118 [mcp], Shewmr7_3199 [mcp], Shewmr7_3397 [mcp], Shewmr7_3698 [mcp], Shewmr7_3750 [mcp], Shewmr7_3758 [mcp], Shewmr7_3799 [mcp], Shewmr7_3825 [mcp], Shewmr7_3858 [mcp]) and Shewmr7_1220 [aer]/Shewmr7_2891 [aer]/Shewmr7_3447 [aer] by demethylation.
- Shewmr7_1220 [aer]/Shewmr7_2891 [aer]/Shewmr7_3447 [aer] activates the complex of Shewmr7_1373 [cheW]/Shewmr7_1374 [cheW]/Shewmr7_1882 [cheW] + Shewmr7_1369 [cheA]/Shewmr7_1881 [cheA].
- Shewmr7_0630 [mcp] group activates the complex of Shewmr7_1373 [cheW]/Shewmr7_1374 [cheW]/Shewmr7_1882 [cheW] + Shewmr7_1369 [cheA]/Shewmr7_1881 [cheA].
- Shewmr7_1367 [cheY]/Shewmr7_1880 [cheY]/Shewmr7_3481 [cheY] acts indirectly on the complex of Shewmr7_1357 [fliN] + Shewmr7_1356 [fliM] + Shewmr7_1350 [fliG].
- The complex of Shewmr7_1357 [fliN] + Shewmr7_1356 [fliM] + Shewmr7_1350 [fliG] acts indirectly on the complex of Shewmr7_2801 [motA] + Shewmr7_2800 [motB].
- Shewmr7_1885 [cheD] activates Shewmr7_0630 [mcp] group and Shewmr7_1220 [aer]/Shewmr7_2891 [aer]/Shewmr7_3447 [aer].
- Shewmr7_1328 [cheR]/Shewmr7_1884 [cheR] activates and inhibits Shewmr7_0630 [mcp] group and Shewmr7_1220 [aer]/Shewmr7_2891 [aer]/Shewmr7_3447 [aer] by methylation.
- Shewmr7_1368 [cheZ] inhibits Shewmr7_1367 [cheY]/Shewmr7_1880 [cheY]/Shewmr7_3481 [cheY] by dephosphorylation.
- Shewmr7_0696 [cheX] inhibits Shewmr7_1367 [cheY]/Shewmr7_1880 [cheY]/Shewmr7_3481 [cheY] by dephosphorylation.
- Shewmr7_1357 [fliN] inhibits Shewmr7_1367 [cheY]/Shewmr7_1880 [cheY]/Shewmr7_3481 [cheY] by dephosphorylation.

Genes
- Shewmr7_1328: MCP methyltransferase, CheR-type [K00575; EC 2.1.1.80]
- Shewmr7_1884: MCP methyltransferase, CheR-type [K00575; EC 2.1.1.80]
- Shewmr7_1350: flagellar motor switch protein FliG [K02410]
- Shewmr7_1356: flagellar motor switch protein FliM [K02416]
- Shewmr7_1357: flagellar motor switch protein FliN [K02417]
- Shewmr7_2801: MotA/TolQ/ExbB proton channel [K02556]
- Shewmr7_2800: OmpA/MotB domain protein [K02557]
- Shewmr7_0630: methyl-accepting chemotaxis sensory transducer [K03406]
- Shewmr7_0792: methyl-accepting chemotaxis sensory transducer [K03406]
- Shewmr7_0837: methyl-accepting chemotaxis sensory transducer [K03406]
- Shewmr7_0930: methyl-accepting chemotaxis sensory transducer [K03406]
- Shewmr7_0959: methyl-accepting chemotaxis sensory transducer [K03406]
- Shewmr7_1226: methyl-accepting chemotaxis sensory transducer [K03406]
- Shewmr7_1313: methyl-accepting chemotaxis sensory transducer [K03406]
- Shewmr7_1507: methyl-accepting chemotaxis sensory transducer [K03406]
- Shewmr7_1845: methyl-accepting chemotaxis sensory transducer [K03406]
- Shewmr7_1877: methyl-accepting chemotaxis sensory transducer [K03406]
- Shewmr7_1883: methyl-accepting chemotaxis sensory transducer [K03406]
- Shewmr7_2170: methyl-accepting chemotaxis sensory transducer [K03406]
- Shewmr7_2991: methyl-accepting chemotaxis sensory transducer [K03406]
- Shewmr7_3019: methyl-accepting chemotaxis sensory transducer [K03406]
- Shewmr7_3076: methyl-accepting chemotaxis sensory transducer [K03406]
- Shewmr7_3118: methyl-accepting chemotaxis sensory transducer [K03406]
- Shewmr7_3199: methyl-accepting chemotaxis sensory transducer [K03406]
- Shewmr7_3397: methyl-accepting chemotaxis sensory transducer with Pas/Pac sensor [K03406]
- Shewmr7_3698: methyl-accepting chemotaxis sensory transducer [K03406]
- Shewmr7_3750: methyl-accepting chemotaxis sensory transducer [K03406]
- Shewmr7_3758: methyl-accepting chemotaxis sensory transducer [K03406]
- Shewmr7_3799: methyl-accepting chemotaxis sensory transducer [K03406]
- Shewmr7_3825: methyl-accepting chemotaxis sensory transducer [K03406]
- Shewmr7_3858: methyl-accepting chemotaxis sensory transducer [K03406]
- Shewmr7_1369: CheA signal transduction histidine kinases [K03407; EC 2.7.13.3]
- Shewmr7_1881: CheA signal transduction histidine kinases [K03407; EC 2.7.13.3]
- Shewmr7_1373: CheW protein [K03408]
- Shewmr7_1374: CheW protein [K03408]
- Shewmr7_1882: CheW protein [K03408]
- Shewmr7_0696: putative chemotaxis protein CheX [K03409]
- Shewmr7_1885: CheD, stimulates methylation of MCP proteins [K03411; EC 3.5.1.44]
- Shewmr7_1370: response regulator receiver modulated CheB methylesterase [K03412; EC 3.1.1.61, 3.5.1.44]
- Shewmr7_1886: response regulator receiver modulated CheB methylesterase [K03412; EC 3.1.1.61, 3.5.1.44]
- Shewmr7_1367: response regulator receiver protein [K03413]
- Shewmr7_1880: response regulator receiver protein [K03413]
- Shewmr7_3481: response regulator receiver protein [K03413]
- Shewmr7_1368: chemotaxis phosphatase, CheZ [K03414]
- Shewmr7_1327: response regulator receiver modulated CheW protein [K03415]
- Shewmr7_1437: response regulator receiver modulated CheW protein [K03415]
- Shewmr7_2344: response regulator receiver modulated CheW protein [K03415]
- Shewmr7_1220: methyl-accepting chemotaxis sensory transducer with Pas/Pac sensor [K03776]
- Shewmr7_2891: methyl-accepting chemotaxis sensory transducer with Pas/Pac sensor [K03776]
- Shewmr7_3447: methyl-accepting chemotaxis sensory transducer with Pas/Pac sensor [K03776]
